Roseibium_suaedae (AuReMe/HoloInteract): stearate biosynthesis II (bacteria and plants)
Organism: Roseibium suaedae
4 reactions and 12 genes.

reaction | equation | compartment | EC | gene rule | PMID
long-chain fatty acid--CoA ligase | stearate + CoA + ATP => stearoyl-CoA + AMP + diphosphate | cytosol | - | (BUA94_RS13110) or (BUA94_RS09885) or (BUA94_RS13590) or (BUA94_RS18725) or (BUA94_RS21930) | -
3-oxo-stearoyl-[acyl-carrier protein] synthase | a palmitoyl-[acp] + a malonyl-[acp] + H+ => a 3-oxooctadecanoyl-[acp] + CO2 + a soluble [acyl-carrier protein] | cytosol | - | (BUA94_RS16965) or (BUA94_RS15925) or (BUA94_RS09350) or (BUA94_RS22360) | -
3-oxo-stearoyl-[acyl-carrier protein] reductase | H+ + a 3-oxooctadecanoyl-[acp] + NADPH => a (3R)-3-hydroxyoctadecanoyl-[acp] + NADP+ | cytosol | - | BUA94_RS15935 | -
3-hydroxyacyl-ACP dehydratase FabZ | a (3R)-3-hydroxyoctadecanoyl-[acp] => a (2E)-octadec-2-enoyl-[acp] + H2O | cytosol | - | (BUA94_RS16960) or (BUA94_RS21800) | -